# O-Antigen nucleotide sugar biosynthesis - Salmonella enterica subsp. enterica serovar Typhimurium U288
KEGG pathway setu00541
Organism: Salmonella enterica subsp. enterica serovar Typhimurium U288 (Prokaryotes > Bacteria > Enterobacteria > Salmonella)
Derived from the reference map by orthology, which does not show that the pathway is active here.
Only part of this genome's gene assignments is listed here.
Class: Metabolism > Glycan biosynthesis and metabolism

Und-P-alpha-L-Ara4N biosynthesis, UDP-Glc => UDP-L-Ara4FN => Und-P-alpha-L-Ara4N (module M00761, complete in this genome):
(1) UDP-glucose => UDP-glucuronate. UDP-glucose + H2O + 2 NAD+ <=> UDP-glucuronate + 2 NADH + 2 H+ (R00286, EC 1.1.1.22). Catalysed by UDPglucose 6-dehydrogenase: STU288_06785.
(2) UDP-glucuronate => UDP-L-Ara4O. UDP-glucuronate + NAD+ <=> UDP-L-Ara4O + CO2 + NADH + H+ (R07658, EC 1.1.1.305). Catalysed by UDP-4-amino-4-deoxy-L-arabinose formyltransferase / UDP-glucuronic acid dehydrogenase (UDP-4-keto-hexauronic acid decarboxylating): STU288_07870.
(3) UDP-L-Ara4O => UDP-L-Ara4N. UDP-L-Ara4O + L-Glutamate <=> UDP-L-Ara4N + 2-Oxoglutarate (R07659, EC 2.6.1.87). Catalysed by UDP-4-amino-4-deoxy-L-arabinose-oxoglutarate aminotransferase: STU288_07860.
(4) UDP-L-Ara4N => UDP-L-Ara4FN. 10-Formyltetrahydrofolate + UDP-L-Ara4N <=> Tetrahydrofolate + UDP-L-Ara4FN (R07660, EC 2.1.2.13). Catalysed by UDP-4-amino-4-deoxy-L-arabinose formyltransferase / UDP-glucuronic acid dehydrogenase (UDP-4-keto-hexauronic acid decarboxylating): STU288_07870.
(5) UDP-L-Ara4FN => Undecaprenyl phosphate alpha-L-Ara4FN. UDP-L-Ara4FN + di-trans,poly-cis-Undecaprenyl phosphate <=> Undecaprenyl phosphate alpha-L-Ara4FN + UDP (R07661, EC 2.4.2.53). Catalysed by undecaprenyl-phosphate 4-deoxy-4-formamido-L-arabinose transferase: STU288_07865.
(6) Undecaprenyl phosphate alpha-L-Ara4FN => Undecaprenyl phosphate alpha-L-Ara4N. Undecaprenyl phosphate alpha-L-Ara4FN + H2O <=> Undecaprenyl phosphate alpha-L-Ara4N + Formate (R07662, EC 3.5.1.-). Catalysed by undecaprenyl phosphate-alpha-L-ara4FN deformylase: STU288_07875.

ADP-LDmanHep biosynthesis, sedoheptulose-7P => ADP-LDmanHep (module M00064, complete in this genome):
(1) Sedoheptulose 7-phosphate <=> D-glycero-beta-D-manno-Heptose 7-phosphate (R05645, EC 5.3.1.28). Catalysed by D-sedoheptulose 7-phosphate isomerase: gmhA (STU288_13170).
(2) D-glycero-beta-D-manno-Heptose 7-phosphate => D-glycero-beta-D-manno-Heptose 1,7-bisphosphate. ATP + D-glycero-beta-D-manno-Heptose 7-phosphate <=> ADP + D-glycero-beta-D-manno-Heptose 1,7-bisphosphate (R05646, EC 2.7.1.167). Catalysed by D-beta-D-heptose 7-phosphate kinase / D-beta-D-heptose 1-phosphate adenosyltransferase: STU288_16215.
(3) D-glycero-beta-D-manno-Heptose 1,7-bisphosphate => D-glycero-beta-D-manno-Heptose 1-phosphate. D-glycero-beta-D-manno-Heptose 1,7-bisphosphate + H2O <=> D-glycero-beta-D-manno-Heptose 1-phosphate + Orthophosphate (R05647, EC 3.1.3.82). Catalysed by D-glycero-D-manno-heptose 1,7-bisphosphate phosphatase: STU288_01255.
(4) D-glycero-beta-D-manno-Heptose 1-phosphate => ADP-D-glycero-beta-D-manno-heptose. ATP + D-glycero-beta-D-manno-Heptose 1-phosphate <=> Diphosphate + ADP-D-glycero-beta-D-manno-heptose (R05644, EC 2.7.7.70). Catalysed by D-beta-D-heptose 7-phosphate kinase / D-beta-D-heptose 1-phosphate adenosyltransferase: STU288_16215.
(5) ADP-D-glycero-beta-D-manno-heptose <=> ADP-L-glycero-beta-D-manno-heptose (R05176, EC 5.1.3.20). Catalysed by ADP-L-glycero-D-manno-heptose 6-epimerase: rfaD (STU288_18745).

CDP-Abe biosynthesis, Glc-1P => CDP-Abe (module M01030, complete in this genome):
(1) D-Glucose 1-phosphate <=> CDP-glucose. CTP + D-Glucose 1-phosphate <=> Diphosphate + CDP-glucose (R00956, EC 2.7.7.33). Catalysed by glucose-1-phosphate cytidylyltransferase: STU288_06845.
(2) CDP-glucose => CDP-4-dehydro-6-deoxy-D-glucose. CDP-glucose <=> CDP-4-dehydro-6-deoxy-D-glucose + H2O (R02426, EC 4.2.1.45). Catalysed by CDP-glucose 4,6-dehydratase: STU288_06840.
(3) CDP-4-dehydro-6-deoxy-D-glucose => CDP-4-dehydro-3,6-dideoxy-D-glucose. CDP-4-dehydro-3,6-dideoxy-D-glucose + NAD+ + H2O <=> CDP-4-dehydro-6-deoxy-D-glucose + NADH + H+ (R03391, EC 1.17.1.1). Catalysed by CDP-4-dehydro-6-deoxyglucose reductase, E3: STU288_06850; CDP-4-dehydro-6-deoxyglucose reductase, E1: STU288_06835. Alternatively: CDP-4-dehydro-3,6-dideoxy-D-glucose + NADP+ + H2O <=> CDP-4-dehydro-6-deoxy-D-glucose + NADPH + H+ (R03392, EC 1.17.1.1). Catalysed by CDP-4-dehydro-6-deoxyglucose reductase, E3: STU288_06850; CDP-4-dehydro-6-deoxyglucose reductase, E1: STU288_06835.
(4) CDP-4-dehydro-3,6-dideoxy-D-glucose => CDP-abequose. CDP-4-dehydro-3,6-dideoxy-D-glucose + NADPH + H+ <=> CDP-abequose + NADP+ (R08711, EC 1.1.1.341). Catalysed by CDP-abequose synthase: STU288_06830.

CMP-KDO biosynthesis, ribulose-5P => CMP-KDO (module M00063, complete in this genome):
(1) D-Ribulose 5-phosphate <=> D-Arabinose 5-phosphate. D-Arabinose 5-phosphate <=> D-Ribulose 5-phosphate (R01530, EC 5.3.1.13). Catalysed by arabinose-5-phosphate isomerase: STU288_16785.
(2) D-Arabinose 5-phosphate => 3-Deoxy-D-manno-octulosonate 8-phosphate. 3-Deoxy-D-manno-octulosonate 8-phosphate + Orthophosphate <=> Phosphoenolpyruvate + D-Arabinose 5-phosphate + H2O (R03254, EC 2.5.1.55). Catalysed by 2-dehydro-3-deoxyphosphooctonate aldolase (KDO 8-P synthase): STU288_05225.
(3) 3-Deoxy-D-manno-octulosonate 8-phosphate => 3-Deoxy-D-manno-octulosonate. 3-Deoxy-D-manno-octulosonate 8-phosphate + H2O <=> 3-Deoxy-D-manno-octulosonate + Orthophosphate (R03350, EC 3.1.3.45). Catalysed by 3-deoxy-D-manno-octulosonate 8-phosphate phosphatase (KDO 8-P phosphatase): STU288_16790.
(4) 3-Deoxy-D-manno-octulosonate => CMP-3-deoxy-D-manno-octulosonate. CTP + 3-Deoxy-D-manno-octulosonate <=> Diphosphate + CMP-3-deoxy-D-manno-octulosonate (R03351, EC 2.7.7.38). Catalysed by 3-deoxy-manno-octulosonate cytidylyltransferase (CMP-KDO synthetase): STU288_09665.

dTDP-L-Rha biosynthesis, Glc-1P => dTDP-L-Rha (module M00793, complete in this genome):
(1) D-Glucose 1-phosphate => dTDP-glucose. dTTP + D-Glucose 1-phosphate <=> Diphosphate + dTDP-glucose (R02328, EC 2.7.7.24). Catalysed by glucose-1-phosphate thymidylyltransferase: STU288_06860.
(2) dTDP-glucose => dTDP-4-oxo-6-deoxy-D-glucose. dTDP-glucose <=> dTDP-4-oxo-6-deoxy-D-glucose + H2O (R06513, EC 4.2.1.46). Catalysed by dTDP-glucose 4,6-dehydratase: STU288_06870, STU288_19795.
(3) dTDP-4-oxo-6-deoxy-D-glucose <=> dTDP-4-dehydro-beta-L-rhamnose (R06514, EC 5.1.3.13). Catalysed by dTDP-4-dehydrorhamnose 3,5-epimerase: STU288_06855.
(4) dTDP-4-dehydro-beta-L-rhamnose => dTDP-L-rhamnose. dTDP-L-rhamnose + NADP+ <=> dTDP-4-dehydro-beta-L-rhamnose + NADPH + H+ (R02777, EC 1.1.1.133). Catalysed by dTDP-4-dehydrorhamnose reductase: STU288_06865.

dTDP-D-Fuc4NAc biosynthesis, Glc-1P => dTDP-D-Fuc4NAc (module M01025, complete in this genome):
(1) D-Glucose 1-phosphate => dTDP-glucose. Reaction R02328 (STU288_06860), as in step 1 of module M00793.
(2) dTDP-glucose => dTDP-4-oxo-6-deoxy-D-glucose. Reaction R06513 (STU288_06870, STU288_19795), as in step 2 of module M00793.
(3) dTDP-4-oxo-6-deoxy-D-glucose => dTDP-4-amino-4,6-dideoxy-D-galactose. dTDP-4-amino-4,6-dideoxy-D-galactose + 2-Oxoglutarate <=> dTDP-4-oxo-6-deoxy-D-glucose + L-Glutamate (R04438, EC 2.6.1.59). Catalysed by dTDP-4-amino-4,6-dideoxygalactose transaminase: STU288_19810.
(4) dTDP-4-amino-4,6-dideoxy-D-galactose => dTDP-4-acetamido-4,6-dideoxy-alpha-D-galactose. Acetyl-CoA + dTDP-4-amino-4,6-dideoxy-D-galactose <=> CoA + dTDP-4-acetamido-4,6-dideoxy-alpha-D-galactose (R10142, EC 2.3.1.210). Catalysed by dTDP-4-amino-4,6-dideoxy-D-galactose acyltransferase: STU288_19805.

GDP-L-Fuc biosynthesis, GDP-Man => GDP-L-Fuc (module M01016, complete in this genome):
(1) GDP-mannose => GDP-4-dehydro-6-deoxy-D-mannose. GDP-mannose <=> GDP-4-dehydro-6-deoxy-D-mannose + H2O (R00888, EC 4.2.1.47). Catalysed by GDPmannose 4,6-dehydratase: STU288_06930.
(2) GDP-4-dehydro-6-deoxy-D-mannose => GDP-L-fucose. GDP-L-fucose + NADP+ <=> GDP-4-dehydro-6-deoxy-D-mannose + NADPH + H+ (R05692, EC 1.1.1.271). Catalysed by GDP-L-fucose synthase: STU288_06925.

UDP-ManNAcA biosynthesis, UDP-GlcNAc => UDP-ManNAcA (module M01014, complete in this genome):
(1) UDP-N-acetyl-alpha-D-glucosamine <=> UDP-N-acetyl-D-mannosamine (R00420, EC 5.1.3.14). Catalysed by UDP-N-acetylglucosamine 2-epimerase (non-hydrolysing): STU288_19785.
(2) UDP-N-acetyl-D-mannosamine => UDP-N-acetyl-D-mannosaminouronate. UDP-N-acetyl-D-mannosamine + 2 NAD+ + H2O <=> UDP-N-acetyl-D-mannosaminouronate + 2 NADH + 2 H+ (R03317, EC 1.1.1.336). Catalysed by UDP-N-acetyl-D-mannosaminuronic acid dehydrogenase: wecC (STU288_19790).

GDP-DDmanHep biosynthesis, sedoheptulose-7P => GDP-DDmanHep (module M01028, partly present):
(1) Sedoheptulose 7-phosphate <=> D-glycero-alpha-D-manno-Heptose 7-phosphate (R09769, EC 5.3.1.28). Catalysed by D-sedoheptulose 7-phosphate isomerase: gmhA.
(2) D-glycero-alpha-D-manno-Heptose 7-phosphate => D-glycero-alpha-D-manno-Heptose 1,7-bisphosphate. Reaction R09770.
(3) D-glycero-alpha-D-manno-Heptose 1,7-bisphosphate => D-glycero-alpha-D-manno-Heptose 1-phosphate. D-glycero-alpha-D-manno-Heptose 1,7-bisphosphate + H2O <=> D-glycero-alpha-D-manno-Heptose 1-phosphate + Orthophosphate (R09771, EC 3.1.3.83). Catalysed by D-glycero-D-manno-heptose 1,7-bisphosphate phosphatase: STU288_01255.
(4) D-glycero-alpha-D-manno-Heptose 1-phosphate => GDP-D-glycero-alpha-D-manno-heptose. Reaction R09772.

Further reactions:
* N-Acetyl-D-mannosamine => N-Acetyl-D-mannosamine 6-phosphate. ATP + N-Acetyl-D-mannosamine <=> ADP + N-Acetyl-D-mannosamine 6-phosphate (R02705, EC 2.7.1.60). Catalysed by N-acylmannosamine kinase: STU288_16890.
* D-Mannose 1-phosphate <=> GDP-mannose. GTP + D-Mannose 1-phosphate <=> Diphosphate + GDP-mannose (R00885, EC 2.7.7.13). Catalysed by mannose-1-phosphate guanylyltransferase: STU288_06805, cpsB (STU288_06910).
* N-Acetylneuraminate => N-Acetyl-D-mannosamine. N-Acetylneuraminate <=> N-Acetyl-D-mannosamine + Pyruvate (R01811, EC 4.1.3.3). Catalysed by N-acetylneuraminate lyase: STU288_16905.
* D-Glucose 1-phosphate <=> UDP-glucose. UTP + D-Glucose 1-phosphate <=> Diphosphate + UDP-glucose (R00289, EC 2.7.7.9). Catalysed by UTP--glucose-1-phosphate uridylyltransferase: STU288_05135, STU288_06875.
* N-Acetyl-alpha-D-glucosamine 1-phosphate => UDP-N-acetyl-alpha-D-glucosamine. UTP + N-Acetyl-alpha-D-glucosamine 1-phosphate <=> Diphosphate + UDP-N-acetyl-alpha-D-glucosamine (R00416, EC 2.7.7.23). Catalysed by bifunctional UDP-N-acetylglucosamine pyrophosphorylase / glucosamine-1-phosphate N-acetyltransferase: glmU (STU288_19540).

Modules complete in this genome:
* CMP-KDO biosynthesis, ribulose-5P => CMP-KDO (M00063)
* ADP-LDmanHep biosynthesis, sedoheptulose-7P => ADP-LDmanHep (M00064)
* Und-P-alpha-L-Ara4N biosynthesis, UDP-Glc => UDP-L-Ara4FN => Und-P-alpha-L-Ara4N (M00761)
* dTDP-L-Rha biosynthesis, Glc-1P => dTDP-L-Rha (M00793)
* GDP-L-Fuc biosynthesis, GDP-Man => GDP-L-Fuc (M01016)
* CDP-Abe biosynthesis, Glc-1P => CDP-Abe (M01030)
* UDP-ManNAcA biosynthesis, UDP-GlcNAc => UDP-ManNAcA (M01014)
* dTDP-D-Fuc4NAc biosynthesis, Glc-1P => dTDP-D-Fuc4NAc (M01025)
